One subsystem of Achromobacter xylosoxidans GCA_001298795.1 (cristalzucsd/Achromobacter_xylosoxidans), a genome-scale metabolic model of Achromobacter xylosoxidans: 40 reactions and 3 genes.
The model file names no subsystems; reactions are grouped by the subsystem or pathway that their identifiers have in BiGG, VMH, KEGG or MetaCyc, so a group may be only a fragment of its pathway.

1. DsbA protein reoxidation reaction (aerobic)
   Periplasmic protein disulfide isomerase I (reduced) [periplasm] + Ubiquinone-8 [cytoplasm] -> Ubiquinol-8 [cytoplasm] + Periplasmic protein disulfide isomerase I (oxidized) [periplasm]
   Genes: G_CUJ75656__46__1 and G_CUJ00318__46__1
   MetaNetX MNXR97791

2. gg4abut transport via diffusion
   Gamma-glutamyl-gamma aminobutyric acid [extracellular] <-> Gamma-glutamyl-gamma aminobutyric acid [periplasm]

3. gg4abut transport via diffusion
   Gamma-glutamyl-gamma aminobutyric acid [periplasm] <-> Gamma-glutamyl-gamma aminobutyric acid [cytoplasm]

4. acglu transport via diffusion
   N-Acetyl-L-glutamate [extracellular] <-> N-Acetyl-L-glutamate [periplasm]

5. acglu transport via diffusion
   N-Acetyl-L-glutamate [periplasm] <-> N-Acetyl-L-glutamate [cytoplasm]

6. Ammonia monooxygenase
   2 H+ [cytoplasm] + Ammonium [periplasm] + Ubiquinol-8 [cytoplasm] + O2 [periplasm] -> H2O [periplasm] + 3 H+ [periplasm] + Ubiquinone-8 [cytoplasm] + Hydroxylamine [periplasm]
   Genes: G_CUJ76439__46__1

7. Hydroxylamine transport via diffusion
   Hydroxylamine [periplasm] -> Hydroxylamine [cytoplasm]

8. glu__D transport via diffusion
   D-Glutamate [extracellular] <-> D-Glutamate [periplasm]

9. glu__D transport via diffusion
   D-Glutamate [periplasm] <-> D-Glutamate [cytoplasm]

10. Hydroxylamine transport via diffusion
   Hydroxylamine [extracellular] -> Hydroxylamine [periplasm]

11. Dipeptide transport via ABC system gly asp
   ATP [cytoplasm] + H2O [cytoplasm] + Gly asp L [extracellular] -> H+ [cytoplasm] + ADP [cytoplasm] + Phosphate [cytoplasm] + Gly asp L [periplasm]

12. Dipeptide transport via diffusion
   Gly asp L [periplasm] -> Gly asp L [cytoplasm]

13. Dipeptide transport via ABC system gly glu
   ATP [cytoplasm] + H2O [cytoplasm] + Gly glu L [extracellular] -> H+ [cytoplasm] + ADP [cytoplasm] + Phosphate [cytoplasm] + Gly glu L [periplasm]

14. Dipeptide transport via diffusion
   Gly glu L [periplasm] -> Gly glu L [cytoplasm]

15. Dipeptide transport via ABC system ala gly
   ATP [cytoplasm] + H2O [cytoplasm] + L alanylglycine [extracellular] -> H+ [cytoplasm] + ADP [cytoplasm] + Phosphate [cytoplasm] + L alanylglycine [periplasm]

16. L_alagly transport via diffusion
   L alanylglycine [periplasm] -> L alanylglycine [cytoplasm]

17. Dipeptide transport via ABC system gly pro L
   ATP [cytoplasm] + H2O [cytoplasm] + Gly pro L [extracellular] -> H+ [cytoplasm] + ADP [cytoplasm] + Phosphate [cytoplasm] + Gly pro L [periplasm]

18. gly_pro__L transport via diffusion
   Gly pro L [periplasm] -> Gly pro L [cytoplasm]

19. Dipeptide transport via ABC system ala asp
   ATP [cytoplasm] + H2O [cytoplasm] + Ala L asp L [extracellular] -> H+ [cytoplasm] + ADP [cytoplasm] + Phosphate [cytoplasm] + Ala L asp L [periplasm]

20. ala_L_asp__L transport via diffusion
   Ala L asp L [periplasm] -> Ala L asp L [cytoplasm]

21. Dipeptide transport via ABC system ala gln
   ATP [cytoplasm] + H2O [cytoplasm] + Ala Gln [extracellular] -> H+ [cytoplasm] + ADP [cytoplasm] + Phosphate [cytoplasm] + Ala Gln [periplasm]

22. ala_L_gln__L transport via diffusion
   Ala Gln [periplasm] -> Ala Gln [cytoplasm]

23. Dipeptide transport via ABC system ala glu
   ATP [cytoplasm] + H2O [cytoplasm] + Ala L glu L [extracellular] -> H+ [cytoplasm] + ADP [cytoplasm] + Phosphate [cytoplasm] + Ala L glu L [periplasm]

24. ala_L_glu__L transport via diffusion
   Ala L glu L [periplasm] -> Ala L glu L [cytoplasm]

25. Dipeptide transport via ABC system ala his
   ATP [cytoplasm] + H2O [cytoplasm] + Ala His [extracellular] -> H+ [cytoplasm] + ADP [cytoplasm] + Phosphate [cytoplasm] + Ala His [periplasm]

26. ala_L_his__L transport via diffusion
   Ala His [periplasm] -> Ala His [cytoplasm]

27. Dipeptide transport via ABC system ala leu
   ATP [cytoplasm] + H2O [cytoplasm] + Ala Leu [extracellular] -> H+ [cytoplasm] + ADP [cytoplasm] + Phosphate [cytoplasm] + Ala Leu [periplasm]

28. ala_L_leu__L transport via diffusion
   Ala Leu [periplasm] -> Ala Leu [cytoplasm]

29. Dipeptide transport via ABC system ala thr
   ATP [cytoplasm] + H2O [cytoplasm] + Ala L Thr L [extracellular] -> H+ [cytoplasm] + ADP [cytoplasm] + Phosphate [cytoplasm] + Ala L Thr L [periplasm]

30. ala_L_Thr__L transport via diffusion
   Ala L Thr L [periplasm] -> Ala L Thr L [cytoplasm]

31. Dipeptide transport via ABC system gly asn
   ATP [cytoplasm] + H2O [cytoplasm] + Gly asn L [extracellular] -> H+ [cytoplasm] + ADP [cytoplasm] + Phosphate [cytoplasm] + Gly asn L [periplasm]

32. gly_asn__L transport via diffusion
   Gly asn L [periplasm] -> Gly asn L [cytoplasm]

33. Dipeptide transport via ABC system gly gln
   ATP [cytoplasm] + H2O [cytoplasm] + Gly Gln [extracellular] -> H+ [cytoplasm] + ADP [cytoplasm] + Phosphate [cytoplasm] + Gly Gln [periplasm]

34. gly_gln__L transport via diffusion
   Gly Gln [periplasm] -> Gly Gln [cytoplasm]

35. Dipeptide transport via ABC system gly met
   ATP [cytoplasm] + H2O [cytoplasm] + Gly Met [extracellular] -> H+ [cytoplasm] + ADP [cytoplasm] + Phosphate [cytoplasm] + Gly Met [periplasm]

36. gly_met__L transport via diffusion
   Gly Met [periplasm] -> Gly Met [cytoplasm]

37. Dipeptide transport via ABC system met ala
   ATP [cytoplasm] + H2O [cytoplasm] + Met L ala L [extracellular] -> H+ [cytoplasm] + ADP [cytoplasm] + Phosphate [cytoplasm] + Met L ala L [periplasm]

38. met_L_ala__L transport via diffusion
   Met L ala L [periplasm] -> Met L ala L [cytoplasm]

39. Cytochrome bc1 complex III
   2 H+ [cytoplasm] + Ubiquinol-8 [cytoplasm] + 2 oxidized cytochrome c [periplasm] -> 4 H+ [periplasm] + Ubiquinone-8 [cytoplasm] + 2 reduced cytochrome c [periplasm]

40. Cytochrome c oxidase terminal oxidase
   4 H+ [cytoplasm] + 0.5 O2 [cytoplasm] + 2 reduced cytochrome c [periplasm] -> 2 H+ [periplasm] + H2O [cytoplasm] + 2 oxidized cytochrome c [periplasm]

Genes: G_CUJ75656__46__1, G_CUJ00318__46__1, G_CUJ76439__46__1

Subsystem: Transport